Propanoate metabolism in Geotalea daltonii FRC-32
Subsystem of KBase model GCF_000022265.1, a genome-scale metabolic model of Geotalea daltonii FRC-32. It holds 4 reactions and 7 genes.
The model file names no subsystems; reactions are grouped by the subsystem or pathway that their identifiers have in BiGG, VMH, KEGG or MetaCyc, so a group may be only a fragment of its pathway.

1. propanoyl-CoA:formate C-propanoyltransferase (rxn04794_c0), EC 2.3.1.-, 2.3.1.54
   CoA + 2-Oxobutyrate <=> Formate + Propionyl-CoA  (cytosol)
   Genes: GEOB_RS12160 and GEOB_RS16185 and GEOB_RS12110

2. propanoyl-CoA:phosphate propanoyltransferase (rxn00670_c0), EC 2.3.1.-, 2.3.1.222, 2.3.1.8
   Phosphate + Propionyl-CoA <=> CoA + Propionyl phosphate  (cytosol)
   Genes: GEOB_RS08080

3. ATP:propanoate phosphotransferase (rxn00985_c0), EC 2.7.2.1, 2.7.2.15
   ATP + Propionate <=> ADP + Propionyl phosphate  (cytosol)
   Genes: GEOB_RS09010 and GEOB_RS08075

4. (2S,3R)-3-Hydroxybutane-1,2,3-tricarboxylate hydro-lyase (rxn03061_c0), EC 4.2.1.99
   Methylisocitrate <=> H2O + cis-2-Methylaconitate  (cytosol)
   Genes: GEOB_RS13180